Purine and Pyrimidine Biosynthesis in Escherichia coli (genome 562.15193)
Subsystem of BiGGr 562_15193, a genome-scale metabolic model of Escherichia coli (genome 562.15193). It holds 29 reactions and 25 genes.

reaction | equation | compartment | EC | gene rule | PMID
DHORTS: dihydroorotase | (S)-dihydroorotate + H2O <-> N-carbamoyl-L-aspartate(2-) + hydron | cytosol | 3.5.2.3 | EGCKKBID_04647 | -
OMPDC: orotidine-5'-phosphate decarboxylase | hydron + orotidine 5'-phosphate(3-) -> CO2 + uridine 5'-monophosphate(2-) | cytosol | 4.1.1.23 | EGCKKBID_00311 | -
GMPR: GMP reductase | guanosine 5'-monophosphate(2-) + 2 hydron + NADPH(4-) -> IMP(2-) + NADP(3-) + ammonium | cytosol | 1.7.1.7 | EGCKKBID_03645 | -
IMPC: IMP cyclohydrolase | H2O + IMP(2-) <-> 5-formamido-1-(5-phospho-D-ribosyl)imidazole-4-carboxamide(2-) | cytosol | 2.1.2.3, 3.5.4.10 | EGCKKBID_03042 | -
AICART: phosphoribosylaminoimidazolecarboxamide formyltransferase | (6R)-10-formyltetrahydrofolate(2-) + 5-amino-1-(5-phospho-D-ribosyl)imidazole-4-carboxamide(2-) <-> 5-formamido-1-(5-phospho-D-ribosyl)imidazole-4-carboxamide(2-) + (6S)-5,6,7,8-tetrahydrofolate(2-) | cytosol | 2.1.2.3 | EGCKKBID_03042 | -
GARFT: phosphoribosylglycinamide formyltransferase | (6R)-10-formyltetrahydrofolate(2-) + N(1)-(5-phospho-beta-D-ribosyl)glycinamide(1-) <-> N(2)-formyl-N(1)-(5-phospho-beta-D-ribosyl)glycinamide(2-) + hydron + (6S)-5,6,7,8-tetrahydrofolate(2-) | cytosol | 2.1.2.2 | EGCKKBID_01529 | -
PRFGS: phosphoribosylformylglycinamidine synthase | ATP(4-) + N(2)-formyl-N(1)-(5-phospho-beta-D-ribosyl)glycinamide(2-) + L-glutamine + H2O -> ADP(3-) + 2-formamido-N(1)-(5-O-phosphonato-beta-D-ribosyl)acetamidine + L-glutamate(1-) + hydron + phosphate | cytosol | 6.3.5.3 | EGCKKBID_01584 | -
PRAGSr: phosphoribosylglycinamide synthase | ATP(4-) + glycine + 5-phospho-beta-D-ribosylaminium(1-) <-> ADP(3-) + N(1)-(5-phospho-beta-D-ribosyl)glycinamide(1-) + hydron + phosphate | cytosol | 6.3.4.13 | EGCKKBID_03041 | -
GART: GAR transformylase-T | ATP(4-) + formate + N(1)-(5-phospho-beta-D-ribosyl)glycinamide(1-) -> ADP(3-) + N(2)-formyl-N(1)-(5-phospho-beta-D-ribosyl)glycinamide(2-) + hydron + phosphate | cytosol | 2.1.2, 2.1.2.- | EGCKKBID_00752 | -
__Ecoli_panGEMs__PRAIS: Phosphoribosylaminoimidazole synthase | ATP(4-) + 2-formamido-N(1)-(5-O-phosphonato-beta-D-ribosyl)acetamidine -> 5-amino-1-(5-phospho-D-ribosyl)imidazole + ADP(3-) + 2 hydron + phosphate | cytosol | - | EGCKKBID_01528 | -
__Ecoli_panGEMs__AIRC2: Phosphoribosylaminoimidazole carboxylase | 5-amino-1-(5-phospho-D-ribosyl)imidazole + ATP(4-) + hydrogencarbonate -> 5-carboxylatoamino-1-(5-O-phosphonato-D-ribosyl)imidazole(3-) + ADP(3-) + hydron + phosphate | cytosol | - | EGCKKBID_04065 | -
AIRC3: phosphoribosylaminoimidazole carboxylase (mutase rxn) | 5-amino-1-(5-phosphonato-D-ribosyl)imidazole-4-carboxylate <-> 5-carboxylatoamino-1-(5-O-phosphonato-D-ribosyl)imidazole(3-) | cytosol | 5.4.99.18 | EGCKKBID_04066 | -
IMPD: IMP dehydrogenase | H2O + IMP(2-) + NAD(1-) -> hydron + NADH(2-) + 5'-xanthylate(2-) | cytosol | 1.1.1.205 | EGCKKBID_01538 | -
GMPS2: GMP synthase | ATP(4-) + L-glutamine + H2O + 5'-xanthylate(2-) -> adenosine 5'-monophosphate(2-) + L-glutamate(1-) + guanosine 5'-monophosphate(2-) + 2 hydron + diphosphate(3-) | cytosol | 6.3.5.2 | EGCKKBID_01537 | -
ADSL1r: adenylsuccinate lyase | N(6)-(1,2-dicarboxylatoethyl)-AMP(4-) <-> adenosine 5'-monophosphate(2-) + fumarate(2-) | cytosol | 4.3.2.2 | EGCKKBID_04715 | -
ADSL2r: adenylosuccinate lyase | SAICAR(4-) <-> 5-amino-1-(5-phospho-D-ribosyl)imidazole-4-carboxamide(2-) + fumarate(2-) | cytosol | 4.3.2.2 | EGCKKBID_04715 | -
DHORDfum: Fumarate dependent DHORD | (S)-dihydroorotate + fumarate(2-) -> orotate + succinate(2-) | cytosol | 1.3.98.1 | - | -
ORPT: orotate phosphoribosyltransferase | orotidine 5'-phosphate(3-) + diphosphate(3-) <-> orotate + 5-O-phosphonato-alpha-D-ribofuranosyl diphosphate(5-) | cytosol | 2.4.2.10 | EGCKKBID_02653 | -
GLUPRT: glutamine phosphoribosyldiphosphate amidotransferase | L-glutamine + H2O + 5-O-phosphonato-alpha-D-ribofuranosyl diphosphate(5-) -> L-glutamate(1-) + diphosphate(3-) + 5-phospho-beta-D-ribosylaminium(1-) | cytosol | 2.4.2.14 | EGCKKBID_01307 | -
GMPS: GMP synthase | ATP(4-) + ammonium + 5'-xanthylate(2-) -> adenosine 5'-monophosphate(2-) + guanosine 5'-monophosphate(2-) + 2 hydron + diphosphate(3-) | cytosol | 6.3.5.2 | EGCKKBID_01537 | -
ADSS: adenylosuccinate synthase | L-aspartate(1-) + GTP(4-) + IMP(2-) -> N(6)-(1,2-dicarboxylatoethyl)-AMP(4-) + GDP(3-) + 2 hydron + phosphate | cytosol | 6.3.4.4 | EGCKKBID_03252 | -
DHORD5: dihydroorotic acid (menaquinone-8) | (S)-dihydroorotate + menaquinone-8 -> menaquinol-8 + orotate | cytosol | - | EGCKKBID_04545 | -
DHORD2: dihydoorotic acid dehydrogenase (quinone8) | (S)-dihydroorotate + ubiquinone-8 -> orotate + ubiquinol-8 | cytosol | - | EGCKKBID_04545 | -
CTPS2: CTP synthase (glutamine) | ATP(4-) + L-glutamine + H2O + UTP(4-) -> ADP(3-) + CTP(4-) + L-glutamate(1-) + 2 hydron + phosphate | cytosol | 6.3.4.2 | EGCKKBID_01771 | -
ASPCT_1: aspartate carbamoyltransferase | L-aspartate(1-) + carbamoyl phosphate(2-) -> N-carbamoyl-L-aspartate(2-) + hydron + phosphate | cytosol | 2.1.3.2 | (EGCKKBID_03324 and EGCKKBID_03325) or EGCKKBID_03325 | -
PRASCSi: phosphoribosylaminoimidazolesuccinocarboxamide synthase | 5-amino-1-(5-phosphonato-D-ribosyl)imidazole-4-carboxylate + L-aspartate(1-) + ATP(4-) -> SAICAR(4-) + ADP(3-) + hydron + phosphate | cytosol | 6.3.2.6 | EGCKKBID_01516 | -
YUMPS: yUMP synthetase | D-ribofuranose 5-phosphate(2-) + uracil <-> H2O + pseudouridine 5'-phosphate(2-) | cytosol | - | EGCKKBID_01163 | -
PSURIK: pseudouridine kinase | ATP(4-) + pseudouridine -> ADP(3-) + hydron + pseudouridine 5'-phosphate(2-) | cytosol | - | EGCKKBID_01164 | -
PNSPA: Purine Nucleoside Phorphoramidase | N(epsilon)-(5'-guanylyl)-N(alpha)-acetyl-L-lysine methyl ester(1-) + H2O -> guanosine 5'-monophosphate(2-) + N(alpha)-acetyl-L-lysine methyl ester(1+) | cytosol | - | EGCKKBID_04687 | -

Genes: EGCKKBID_04647, EGCKKBID_00311, EGCKKBID_04545, EGCKKBID_02653, EGCKKBID_03042, EGCKKBID_01538, EGCKKBID_04066, EGCKKBID_04715, EGCKKBID_01771, EGCKKBID_03252, EGCKKBID_03324, EGCKKBID_03325, EGCKKBID_01537, EGCKKBID_00752, EGCKKBID_01307, EGCKKBID_03645, EGCKKBID_01529, EGCKKBID_03041, EGCKKBID_01584, EGCKKBID_04065, EGCKKBID_01516, EGCKKBID_01528, EGCKKBID_01163, EGCKKBID_01164, EGCKKBID_04687